657318.4 (emmamglass/Bacterial_Pathogens_GENRE_Database): Phenylalanine metabolism
Organism: Agathobacter rectalis DSM 17629
10 reactions and 16 genes.
The model file names no subsystems; reactions are grouped by the subsystem or pathway that their identifiers have in BiGG, VMH, KEGG or MetaCyc, so a group may be only a fragment of its pathway.
Gene identifiers with a prefix, such as ert:EUR_08580, appear to be sequence matches in KEGG and can belong to other species.

- Acetaldehyde + Pyruvate ⇌ 4-Hydroxy-2-oxovalerate in the cytosol. 4-Hydroxy-2-Oxopentanoate Pyruvate-Lyase (Acetaldehyde-Forming) (EC 4.1.3.39), encoded by ert:EUR_08580 or ert:EUR_22860.
- 2-Phenylacetamide + H2O + H+ ⇌ PACT + NH3 in the cytosol. 2-phenylacetamide amidohydrolase (EC 3.5.1.4), encoded by lagg:B0E33_10030 or vei:Veis_0353 or mvq:MYVA_1393.
- ATP + CoA + PACT → Phenylacetyl-CoA + PPi + AMP + 2 H+ in the cytosol. Phenylacetate-Coa Ligase (EC 6.2.1.30), encoded by dba:Dbac_1405 or dwd:DSCW_47150 or dalk:DSCA_28400.
- Phenylpyruvate + L-Glutamate ⇌ 2-Oxoglutarate + L-Phenylalanine in the cytosol. Phenylalanine Transaminase (EC 2.6.1.1, 2.6.1.5, 2.6.1.57), encoded by mdv:C5Q96_00430 or ert:EUR_23380 or ert:EUR_01980.
- (E)-Cinnamate + NADH + H+ ⇌ Phenylpropanoate + NAD in the cytosol. Phenylpropanoate:NAD+ delta2-oxidoreductase (EC 1.3.1.31), encoded by tep:TepRe1_1798.
- Caffeoyl-CoA + S-Adenosyl-L-methionine ⇌ Feruloyl-CoA + S-Adenosyl-homocysteine + H+ in the cytosol. Caffeoyl-CoA O-methyltransferase (EC 2.1.1.104), encoded by bce:BC4378.
- (3S)-3-Hydroxyadipyl-CoA + NAD ⇌ 3-Oxoadipyl-CoA + NADH + H+ in the cytosol. 3-Hydroxyadipyl-Coa Dehydrogenase (EC 1.1.1.157, 1.1.1.35), encoded by ert:EUR_03520.
- 2-Hydroxy-6-ketononatrienedioate + H2O → Oxopent-4-enoate + H+ + Fumarate in the cytosol. 2-hydroxy-6-ketononotrienedioate hydrolase (EC 3.7.1.-, 3.7.1.14), encoded by tah:SU86_001130.
- 2-Hydroxy-6-oxonona-2,4-diene-1,9-dioate + H2O → Succinate + H+ + Oxopent-4-enoate in the cytosol. 2-Hydroxy-6-Oxonona-2,4-Diene-1,9-Dioate Succinylhydrolase (EC 3.7.1.-, 3.7.1.14), encoded by tah:SU86_001130.
- Phenethylamine + H2O + O2 → alpha-Tolualdehyde + NH3 + H2O2 in the cytosol. Aminephen-Rxn.P (EC 1.4.3.21, 1.4.3.4, 1.4.3.6), encoded by rrs:RoseRS_2594.